AGORA2 Pseudomonas fluorescens SBW25: Urea cycle
Organism: Pseudomonas fluorescens SBW25
8 reactions and 13 genes.
Reactions are grouped by the subsystem they have in other AGORA2 strains.

1. N-acetylglutamate synthase, EC 2.3.1.1
   Acetyl-CoA + L-glutamate -> N-acetyl-L-glutamate(2-) + CoA + H+  (cytoplasm)
   Genes: 216595.4.5066_19_1.peg or 216595.4.5066_19_1.peg or 216595.4.5983_1.peg

2. Acetylornithine deacetylase, reversible, EC 3.5.1.14, 3.5.1.16
   N(2)-acetyl-L-ornithine + H2O <-> Acetate + Ornithine  (cytoplasm)
   Genes: 216595.4.1848_8.peg or 216595.4.4182_14.peg or 216595.4.420_14.peg or 216595.4.4891_10.peg or 216595.4.5262_14.peg or 216595.4.5727.peg

3. ornithine carbamoyltransferase, EC 2.1.3.3
   Carbamoyl phosphate + Ornithine <-> L-citrulline + H+ + phosphate  (cytoplasm)
   Genes: 216595.4.1381_21.peg or 216595.4.5024_21.peg

4. Ornithine Decarboxylase, EC 4.1.1.17
   H+ + Ornithine -> CO2 + Putrescine  (cytoplasm)

5. Spermidine Synthase, EC 2.5.1.16
   S-Adenosylmethioninamine + Putrescine -> 5-Methylthioadenosine + H+ + Spermidine  (cytoplasm)

6. N-acetyl-g-glutamyl-phosphate reductase, EC 1.2.1.38
   2-acetamido-5-oxopentanoate + NADP+ + phosphate <-> N-acetyl-L-gamma-glutamyl phosphate(3-) + H+ + NADPH  (cytoplasm)
   Genes: 216595.4.6108_5.peg

7. Arginase, EC 3.5.3.1
   L-arginine + H2O -> Ornithine + Urea  (cytoplasm)
   Genes: PFLU_RS05560 or PFLU_RS15885

8. L-Glutamate 5-Semialdehyde Dehydratase (Spontaneous)
   L-Glutamate 5-semialdehyde -> 1-Pyrroline-5-carboxylate + H2O + H+  (cytoplasm)